A KEGG organism pathway
Organism: Planctobacterium marinum (Prokaryotes > Bacteria > other Gammaproteobacteria > Planctobacterium)
Derived from the reference map by orthology, which does not show that the pathway is active here.
Only part of this genome's gene assignments is listed here. (part 3 of 8)

Reaction sequence 19:
4) 3-Dehydroshikimate <=> Shikimate. Shikimate + NADP+ <=> 3-Dehydroshikimate + NADPH + H+ (R02413, EC 1.1.1.25). Catalysed by shikimate dehydrogenase: aroE (MACH26_00250).
5) Shikimate <=> Shikimate 3-phosphate. ATP + Shikimate <=> ADP + Shikimate 3-phosphate (R02412, EC 2.7.1.71). Catalysed by shikimate kinase: aroK (MACH26_37370).
6) Shikimate 3-phosphate <=> 5-O-(1-Carboxyvinyl)-3-phosphoshikimate. Phosphoenolpyruvate + Shikimate 3-phosphate <=> Orthophosphate + 5-O-(1-Carboxyvinyl)-3-phosphoshikimate (R03460, EC 2.5.1.19). Catalysed by 3-phosphoshikimate 1-carboxyvinyltransferase: aroA (MACH26_21840).
7) 5-O-(1-Carboxyvinyl)-3-phosphoshikimate <=> Chorismate. 5-O-(1-Carboxyvinyl)-3-phosphoshikimate <=> Chorismate + Orthophosphate (R01714, EC 4.2.3.5). Catalysed by chorismate synthase: aroC (MACH26_30500).

Reaction sequence 20:
1) D-Erythrose 4-phosphate <=> 4-Phospho-D-erythronate. D-Erythrose 4-phosphate + NAD+ + H2O <=> 4-Phospho-D-erythronate + NADH + H+ (R01825, EC 1.2.1.72). Catalysed by D-erythrose 4-phosphate dehydrogenase: epd (MACH26_13400).
2) 4-Phospho-D-erythronate <=> 2-Oxo-3-hydroxy-4-phosphobutanoate. 4-Phospho-D-erythronate + NAD+ <=> 2-Oxo-3-hydroxy-4-phosphobutanoate + NADH + H+ (R04210, EC 1.1.1.290). Catalysed by erythronate-4-phosphate dehydrogenase: pdxB (MACH26_29420).
3) 2-Oxo-3-hydroxy-4-phosphobutanoate <=> O-Phospho-4-hydroxy-L-threonine. O-Phospho-4-hydroxy-L-threonine + 2-Oxoglutarate <=> 2-Oxo-3-hydroxy-4-phosphobutanoate + L-Glutamate (R05085, EC 2.6.1.52). Catalysed by phosphoserine aminotransferase: MACH26_36830.
4) O-Phospho-4-hydroxy-L-threonine <=> 2-Amino-3-oxo-4-phosphonooxybutyrate. O-Phospho-4-hydroxy-L-threonine + NAD+ <=> 2-Amino-3-oxo-4-phosphonooxybutyrate + NADH + H+ (R05681, EC 1.1.1.262). Catalysed by 4-hydroxythreonine-4-phosphate dehydrogenase: pdxA (MACH26_09360).
5) 2-Amino-3-oxo-4-phosphonooxybutyrate <=> 3-Amino-2-oxopropyl phosphate. 2-Amino-3-oxo-4-phosphonooxybutyrate <=> 3-Amino-2-oxopropyl phosphate + CO2 (R07406, EC 1.1.1.262). Catalysed by 4-hydroxythreonine-4-phosphate dehydrogenase: pdxA.
6) 3-Amino-2-oxopropyl phosphate <=> Pyridoxine phosphate. 3-Amino-2-oxopropyl phosphate + 1-Deoxy-D-xylulose 5-phosphate <=> Pyridoxine phosphate + Orthophosphate + 2 H2O (R05838, EC 2.6.99.2). Catalysed by pyridoxine 5-phosphate synthase: pdxJ (MACH26_10540).
7) Pyridoxine phosphate <=> Pyridoxal phosphate. Pyridoxine phosphate + Oxygen <=> Hydrogen peroxide + Pyridoxal phosphate (R00278, EC 1.4.3.5). Catalysed by pyridoxamine 5'-phosphate oxidase: pdxH_1 (MACH26_15280), pdxH_2 (MACH26_27320).

Reaction sequence 21:
1) D-Fructose 6-phosphate <=> D-Glucosamine 6-phosphate. L-Glutamine + D-Fructose 6-phosphate <=> L-Glutamate + D-Glucosamine 6-phosphate (R00768, EC 2.6.1.16). Catalysed by glutamine---fructose-6-phosphate transaminase (isomerizing): nagB (MACH26_31530), glmS (MACH26_41530).
2) D-Glucosamine 6-phosphate <=> alpha-D-Glucosamine 1-phosphate. alpha-D-Glucosamine 1-phosphate <=> D-Glucosamine 6-phosphate (R02060, EC 5.4.2.10). Catalysed by phosphoglucosamine mutase: glmM (MACH26_15700).
3) alpha-D-Glucosamine 1-phosphate <=> N-Acetyl-alpha-D-glucosamine 1-phosphate. Acetyl-CoA + alpha-D-Glucosamine 1-phosphate <=> CoA + N-Acetyl-alpha-D-glucosamine 1-phosphate (R05332, EC 2.3.1.157). Catalysed by bifunctional UDP-N-acetylglucosamine pyrophosphorylase / glucosamine-1-phosphate N-acetyltransferase: glmU (MACH26_41560).
4) N-Acetyl-alpha-D-glucosamine 1-phosphate <=> UDP-N-acetyl-alpha-D-glucosamine. UTP + N-Acetyl-alpha-D-glucosamine 1-phosphate <=> Diphosphate + UDP-N-acetyl-alpha-D-glucosamine (R00416, EC 2.7.7.23). Catalysed by bifunctional UDP-N-acetylglucosamine pyrophosphorylase / glucosamine-1-phosphate N-acetyltransferase: glmU.
5) UDP-N-acetyl-alpha-D-glucosamine <=> UDP-N-acetyl-3-(1-carboxyvinyl)-D-glucosamine. Phosphoenolpyruvate + UDP-N-acetyl-alpha-D-glucosamine <=> UDP-N-acetyl-3-(1-carboxyvinyl)-D-glucosamine + Orthophosphate (R00660, EC 2.5.1.7). Catalysed by UDP-N-acetylglucosamine 1-carboxyvinyltransferase: murA (MACH26_07300).
6) UDP-N-acetyl-3-(1-carboxyvinyl)-D-glucosamine <=> UDP-N-acetylmuramate. UDP-N-acetylmuramate + NAD+ <=> UDP-N-acetyl-3-(1-carboxyvinyl)-D-glucosamine + NADH + H+ (R03191, EC 1.3.1.98). Catalysed by UDP-N-acetylmuramate dehydrogenase: murB (MACH26_06180). Alternatively: UDP-N-acetylmuramate + NADP+ <=> UDP-N-acetyl-3-(1-carboxyvinyl)-D-glucosamine + NADPH + H+ (R03192, EC 1.3.1.98). Catalysed by UDP-N-acetylmuramate dehydrogenase: murB.

Reaction sequence 22:
1) Chorismate <=> Anthranilate. Chorismate + Ammonia <=> Anthranilate + Pyruvate + H2O (R00985, EC 4.1.3.27). Catalysed by anthranilate synthase component I: trpE (MACH26_28440); anthranilate synthase component II: MACH26_28450, pabA (MACH26_37240). Alternatively: Chorismate + L-Glutamine <=> Anthranilate + Pyruvate + L-Glutamate (R00986, EC 4.1.3.27). Catalysed by anthranilate synthase component I: trpE; anthranilate synthase component II: MACH26_28450, pabA.
2) Anthranilate <=> N-(5-Phospho-D-ribosyl)anthranilate. N-(5-Phospho-D-ribosyl)anthranilate + Diphosphate <=> Anthranilate + 5-Phospho-alpha-D-ribose 1-diphosphate (R01073, EC 2.4.2.18). Catalysed by anthranilate phosphoribosyltransferase: trpD (MACH26_28460).
3) N-(5-Phospho-D-ribosyl)anthranilate <=> 1-(2-Carboxyphenylamino)-1-deoxy-D-ribulose 5-phosphate (R03509, EC 5.3.1.24). Catalysed by indole-3-glycerol phosphate synthase / phosphoribosylanthranilate isomerase: trpCF (MACH26_28470).
4) 1-(2-Carboxyphenylamino)-1-deoxy-D-ribulose 5-phosphate <=> Indoleglycerol phosphate. 1-(2-Carboxyphenylamino)-1-deoxy-D-ribulose 5-phosphate <=> Indoleglycerol phosphate + CO2 + H2O (R03508, EC 4.1.1.48). Catalysed by indole-3-glycerol phosphate synthase / phosphoribosylanthranilate isomerase: trpCF.
5) Indoleglycerol phosphate <=> L-Tryptophan. L-Serine + Indoleglycerol phosphate <=> L-Tryptophan + D-Glyceraldehyde 3-phosphate + H2O (R02722, EC 4.2.1.20). Catalysed by tryptophan synthase alpha chain: trpA (MACH26_28490); tryptophan synthase beta chain: trpB1 (MACH26_28480).

Reaction sequence 23:
1) Acetyl-CoA + Oxaloacetate <=> Citrate. Reaction R00351 (MACH26_23830, prpC), as in step 1 of reaction sequence 4.
2) Citrate <=> cis-Aconitate. Reaction R01325 (acnB), as in step 2 of reaction sequence 4.
3) cis-Aconitate <=> Isocitrate. Reaction R01900 (acnB), as in step 2 of reaction sequence 4.
4) Isocitrate <=> Glyoxylate. Isocitrate <=> Succinate + Glyoxylate (R00479, EC 4.1.3.1). Catalysed by isocitrate/methylisocitrate lyase: MACH26_34040.
5) Acetyl-CoA + Glyoxylate <=> (S)-Malate. (S)-Malate + CoA <=> Acetyl-CoA + H2O + Glyoxylate (R00472, EC 2.3.3.9). Catalysed by malate synthase: glcB (MACH26_34030).
6) (S)-Malate <=> Oxaloacetate. Reaction R00342 (mdh), as in step 10 of reaction sequence 4.

Reaction sequence 24:
1) L-Aspartate <=> 4-Phospho-L-aspartate. Reaction R00480 (lysC, MACH26_26440, thrA), as in step 1 of reaction sequence 10.
2) 4-Phospho-L-aspartate <=> L-Aspartate 4-semialdehyde. Reaction R02291 (asd), as in step 2 of reaction sequence 10.
3) L-Aspartate 4-semialdehyde <=> L-Homoserine. L-Homoserine + NAD+ <=> L-Aspartate 4-semialdehyde + NADH + H+ (R01773, EC 1.1.1.3). Catalysed by bifunctional aspartokinase / homoserine dehydrogenase 1: thrA. Alternatively: L-Homoserine + NADP+ <=> L-Aspartate 4-semialdehyde + NADPH + H+ (R01775, EC 1.1.1.3). Catalysed by bifunctional aspartokinase / homoserine dehydrogenase 1: thrA.
4) L-Homoserine <=> O-Phospho-L-homoserine. ATP + L-Homoserine <=> ADP + O-Phospho-L-homoserine (R01771, EC 2.7.1.39). Catalysed by homoserine kinase: thrB (MACH26_13000).
5) O-Phospho-L-homoserine <=> L-Threonine. O-Phospho-L-homoserine + H2O <=> L-Threonine + Orthophosphate (R01466, EC 4.2.3.1). Catalysed by threonine synthase: MACH26_13010.

Reaction sequence 25:
1) UDP <=> dUDP. Reaction R02018 (nrdA, MACH26_21890), as in step 7 of reaction sequence 15.
2) dUDP <=> dUTP. Reaction R02331 (ndk), as in step 8 of reaction sequence 15.
3) dUTP <=> dUMP. dUTP + H2O <=> dUMP + Diphosphate (R02100, EC 3.6.1.23). Catalysed by dUTP diphosphatase: dut (MACH26_00480).
4) dUMP <=> dTMP. dUMP + 5,10-Methylenetetrahydrofolate <=> Dihydrofolate + dTMP (R02101, EC 2.1.1.45). Catalysed by thymidylate synthase: thyA (MACH26_10920).
5) dTMP <=> dTDP. ATP + dTMP <=> ADP + dTDP (R02094, EC 2.7.4.9). Catalysed by dTMP kinase: tmk (MACH26_24580).
6) dTDP <=> dTTP. ATP + dTDP <=> ADP + dTTP (R02093, EC 2.7.4.6). Catalysed by nucleoside-diphosphate kinase: ndk.

Reaction sequence 26 (genes listed for only part of it):
1) AMP <=> IMP. Reaction R00181.
2) IMP <=> Inosine. IMP + H2O <=> Inosine + Orthophosphate (R01126, EC 3.1.3.5). Catalysed by 5'/3'-nucleotidase: surE (MACH26_10720).
3) From the substrate of step 1: AMP <=> Adenosine. AMP + H2O <=> Adenosine + Orthophosphate (R00183, EC 3.1.3.5). Catalysed by 5'/3'-nucleotidase: surE.
4) Adenosine <=> Inosine. Adenosine + H2O <=> Inosine + Ammonia (R01560, EC 3.5.4.4). Catalysed by adenosine deaminase: add (MACH26_23860); purine-nucleoside/S-methyl-5'-thioadenosine phosphorylase / adenosine deaminase: MACH26_27740.
5) Inosine <=> Hypoxanthine. Inosine + Orthophosphate <=> Hypoxanthine + alpha-D-Ribose 1-phosphate (R01863, EC 2.4.2.1). Catalysed by purine-nucleoside/S-methyl-5'-thioadenosine phosphorylase / adenosine deaminase: MACH26_27740.
6) Hypoxanthine <=> Xanthine. Hypoxanthine + NAD+ + H2O <=> Xanthine + NADH + H+ (R01768, EC 1.17.1.4). Catalysed by xanthine dehydrogenase small subunit: MACH26_19530; xanthine dehydrogenase large subunit: xdhB (MACH26_19520).
7) Xanthine <=> Urate. Xanthine + NAD+ + H2O <=> Urate + NADH + H+ (R02103, EC 1.17.1.4). Catalysed by xanthine dehydrogenase small subunit: MACH26_19530; xanthine dehydrogenase large subunit: xdhB.

Reaction sequence 27:
1) IMP <=> Xanthosine 5'-phosphate. IMP + NAD+ + H2O <=> Xanthosine 5'-phosphate + NADH + H+ (R01130, EC 1.1.1.205). Catalysed by IMP dehydrogenase: guaB (MACH26_33540).
2) Xanthosine 5'-phosphate <=> GMP. ATP + Xanthosine 5'-phosphate + Ammonia <=> AMP + Diphosphate + GMP (R01230, EC 6.3.5.2). Catalysed by GMP synthase (glutamine-hydrolysing): guaA_2 (MACH26_33530). Alternatively: ATP + Xanthosine 5'-phosphate + L-Glutamine + H2O <=> AMP + Diphosphate + GMP + L-Glutamate (R01231, EC 6.3.5.2). Catalysed by GMP synthase (glutamine-hydrolysing): guaA_2.
3) GMP <=> GDP. ATP + GMP <=> ADP + GDP (R00332, EC 2.7.4.8). Catalysed by guanylate kinase: gmk (MACH26_39450).
4) GDP <=> GTP. ATP + GDP <=> ADP + GTP (R00330, EC 2.7.4.6). Catalysed by nucleoside-diphosphate kinase: ndk.

Reaction sequence 28:
1) UMP <=> UDP. ATP + UMP <=> ADP + UDP (R00158, EC 2.7.4.22). Catalysed by uridylate kinase: pyrH (MACH26_31130).
2) UDP <=> UTP. ATP + UDP <=> ADP + UTP (R00156, EC 2.7.4.6). Catalysed by nucleoside-diphosphate kinase: ndk.
3) UTP <=> CTP. ATP + UTP + Ammonia <=> ADP + Orthophosphate + CTP (R00571, EC 6.3.4.2). Catalysed by CTP synthase: pyrG (MACH26_24650). Alternatively: ATP + UTP + L-Glutamine + H2O <=> ADP + Orthophosphate + CTP + L-Glutamate (R00573, EC 6.3.4.2). Catalysed by CTP synthase: pyrG.
4) CTP <=> CDP. ATP + CDP <=> ADP + CTP (R00570, EC 2.7.4.6). Catalysed by nucleoside-diphosphate kinase: ndk.

Reaction sequence 29:
1) L-Aspartate <=> Iminoaspartate. L-Aspartate + Oxygen <=> Iminoaspartate + Hydrogen peroxide (R00481, EC 1.4.3.16). Catalysed by L-aspartate oxidase: MACH26_27410.
2) Iminoaspartate <=> Quinolinate. Quinolinate + 2 H2O + Orthophosphate <=> Iminoaspartate + Glycerone phosphate (R04292, EC 2.5.1.72). Catalysed by quinolinate synthase: nadA (MACH26_28190).
3) Quinolinate <=> Nicotinate D-ribonucleotide. Nicotinate D-ribonucleotide + Diphosphate + CO2 <=> Quinolinate + 5-Phospho-alpha-D-ribose 1-diphosphate (R03348, EC 2.4.2.19). Catalysed by nicotinate-nucleotide pyrophosphorylase (carboxylating): nadC (MACH26_11350).
4) Nicotinate D-ribonucleotide <=> Deamino-NAD+. ATP + Nicotinate D-ribonucleotide <=> Diphosphate + Deamino-NAD+ (R03005, EC 2.7.7.18). Catalysed by nicotinate-nucleotide adenylyltransferase: MACH26_14340.
5) Deamino-NAD+ <=> NAD+. ATP + Deamino-NAD+ + L-Glutamine + H2O <=> AMP + Diphosphate + NAD+ + L-Glutamate (R00257, EC 6.3.5.1). Catalysed by NAD+ synthase (glutamine-hydrolysing): nadE (MACH26_34730).

Reaction sequence 30:
1) Pantothenate <=> D-4'-Phosphopantothenate. ATP + Pantothenate <=> ADP + D-4'-Phosphopantothenate (R03018, EC 2.7.1.33). Catalysed by type III pantothenate kinase: coaX (MACH26_06200).
2) D-4'-Phosphopantothenate <=> (R)-4'-Phosphopantothenoyl-L-cysteine. CTP + D-4'-Phosphopantothenate + L-Cysteine <=> CMP + Diphosphate + (R)-4'-Phosphopantothenoyl-L-cysteine (R04231, EC 6.3.2.5). Catalysed by phosphopantothenoylcysteine decarboxylase / phosphopantothenate---cysteine ligase: coaBC (MACH26_00490).
3) (R)-4'-Phosphopantothenoyl-L-cysteine <=> Pantetheine 4'-phosphate. (R)-4'-Phosphopantothenoyl-L-cysteine <=> Pantetheine 4'-phosphate + CO2 (R03269, EC 4.1.1.36). Catalysed by phosphopantothenoylcysteine decarboxylase / phosphopantothenate---cysteine ligase: coaBC.
4) Pantetheine 4'-phosphate <=> Dephospho-CoA. ATP + Pantetheine 4'-phosphate <=> Diphosphate + Dephospho-CoA (R03035, EC 2.7.7.3). Catalysed by pantetheine-phosphate adenylyltransferase: coaD (MACH26_00550).
5) Dephospho-CoA <=> CoA. ATP + Dephospho-CoA <=> ADP + CoA (R00130, EC 2.7.1.24). Catalysed by dephospho-CoA kinase: coaE (MACH26_11310).

Reaction sequence 31:
1) Pimeloyl-[acyl-carrier protein] <=> 8-Amino-7-oxononanoate. Pimeloyl-[acyl-carrier protein] + L-Alanine <=> 8-Amino-7-oxononanoate + Acyl-carrier protein + CO2 (R10124, EC 2.3.1.47). Catalysed by 8-amino-7-oxononanoate synthase: bioF (MACH26_15340).
2) New starting compound: Pimeloyl-CoA <=> 8-Amino-7-oxononanoate. Pimeloyl-CoA + L-Alanine <=> 8-Amino-7-oxononanoate + CoA + CO2 (R03210, EC 2.3.1.47). Catalysed by 8-amino-7-oxononanoate synthase: bioF.
3) 8-Amino-7-oxononanoate <=> 7,8-Diaminononanoate. S-Adenosyl-L-methionine + 8-Amino-7-oxononanoate <=> S-Adenosyl-4-methylthio-2-oxobutanoate + 7,8-Diaminononanoate (R03231, EC 2.6.1.62). Catalysed by adenosylmethionine---8-amino-7-oxononanoate aminotransferase: bioA (MACH26_15320).
4) 7,8-Diaminononanoate <=> Dethiobiotin. ATP + 7,8-Diaminononanoate + CO2 <=> ADP + Orthophosphate + Dethiobiotin (R03182, EC 6.3.3.3). Catalysed by dethiobiotin synthetase: bioD (MACH26_15360).
5) Dethiobiotin <=> Biotin. Dethiobiotin + Sulfur donor + 2 S-Adenosyl-L-methionine + 2 e- + 2 H+ <=> Biotin + 2 L-Methionine + 2 5'-Deoxyadenosine (R01078, EC 2.8.1.6). Catalysed by biotin synthase: bioB (MACH26_15330).

Reaction sequence 32:
1) GTP <=> (8S)-3',8-Cyclo-7,8-dihydroguanosine 5'-triphosphate. GTP + S-Adenosyl-L-methionine + Reduced acceptor <=> (8S)-3',8-Cyclo-7,8-dihydroguanosine 5'-triphosphate + 5'-Deoxyadenosine + L-Methionine + Acceptor (R09394, EC 4.1.99.22). Catalysed by GTP 3',8-cyclase: moaA (MACH26_23960).
2) (8S)-3',8-Cyclo-7,8-dihydroguanosine 5'-triphosphate <=> Precursor Z. (8S)-3',8-Cyclo-7,8-dihydroguanosine 5'-triphosphate + H2O <=> Precursor Z + Diphosphate (R11372, EC 4.6.1.17). Catalysed by cyclic pyranopterin monophosphate synthase: moaC (MACH26_23940).
3) Precursor Z <=> Molybdopterin. Precursor Z + 2 Thiocarboxy-[sulfur-carrier protein] <=> Molybdopterin + 2 Sulfur-carrier protein (R09395, EC 2.8.1.12). Catalysed by molybdopterin synthase catalytic subunit: moaE (MACH26_23920).
4) Molybdopterin <=> Adenylated molybdopterin. ATP + Molybdopterin <=> Diphosphate + Adenylated molybdopterin (R09726, EC 2.7.7.75). Catalysed by molybdopterin adenylyltransferase: MACH26_23950.
5) Adenylated molybdopterin <=> Molybdoenzyme molybdenum cofactor. Adenylated molybdopterin + Molybdate <=> Molybdoenzyme molybdenum cofactor + AMP + H2O (R09735, EC 2.10.1.1). Catalysed by molybdopterin molybdotransferase: MACH26_24100.

Reaction sequence 33:
1) D-Fructose 6-phosphate <=> D-Mannose 6-phosphate. D-Mannose 6-phosphate <=> D-Fructose 6-phosphate (R00772, EC 5.3.1.8). Catalysed by mannose-1-phosphate guanylyltransferase / mannose-6-phosphate isomerase: MACH26_32350.
2) D-Mannose 6-phosphate <=> D-Mannose 1-phosphate (R01818, EC 5.4.2.8). Catalysed by phosphomannomutase: MACH26_32360.
3) D-Mannose 1-phosphate <=> GDP-mannose. GTP + D-Mannose 1-phosphate <=> Diphosphate + GDP-mannose (R00885, EC 2.7.7.13). Catalysed by mannose-1-phosphate guanylyltransferase: gcd1 (MACH26_32860); mannose-1-phosphate guanylyltransferase / mannose-6-phosphate isomerase: MACH26_32350.
4) GDP-mannose <=> GDP-4-dehydro-6-deoxy-D-mannose. GDP-mannose <=> GDP-4-dehydro-6-deoxy-D-mannose + H2O (R00888, EC 4.2.1.47). Catalysed by GDPmannose 4,6-dehydratase: MACH26_32780.
5) GDP-4-dehydro-6-deoxy-D-mannose <=> GDP-4-amino-4,6-dideoxy-alpha-D-mannose. GDP-4-amino-4,6-dideoxy-alpha-D-mannose + 2-Oxoglutarate <=> GDP-4-dehydro-6-deoxy-D-mannose + L-Glutamate (R10460, EC 2.6.1.102). Catalysed by perosamine synthetase: MACH26_32720.

Reaction sequence 34:
1) IMP <=> N6-(1,2-Dicarboxyethyl)-AMP. GTP + IMP + L-Aspartate <=> GDP + Orthophosphate + N6-(1,2-Dicarboxyethyl)-AMP (R01135, EC 6.3.4.4). Catalysed by adenylosuccinate synthase: purA (MACH26_01880).
2) N6-(1,2-Dicarboxyethyl)-AMP <=> AMP. N6-(1,2-Dicarboxyethyl)-AMP <=> Fumarate + AMP (R01083, EC 4.3.2.2). Catalysed by adenylosuccinate lyase: purB.
3) AMP <=> ADP. ATP + AMP <=> 2 ADP (R00127, EC 2.7.4.3). Catalysed by adenylate kinase: adk (MACH26_12720).
4) ADP <=> ATP. ATP + NDP <=> ADP + Nucleoside triphosphate (R00331, EC 2.7.4.6). Catalysed by nucleoside-diphosphate kinase: ndk.

Reaction sequence 35:
1) D-Ribulose 5-phosphate <=> D-Arabinose 5-phosphate. D-Arabinose 5-phosphate <=> D-Ribulose 5-phosphate (R01530, EC 5.3.1.13). Catalysed by arabinose-5-phosphate isomerase: kdsD (MACH26_07220).
2) D-Arabinose 5-phosphate <=> 3-Deoxy-D-manno-octulosonate 8-phosphate. 3-Deoxy-D-manno-octulosonate 8-phosphate + Orthophosphate <=> Phosphoenolpyruvate + D-Arabinose 5-phosphate + H2O (R03254, EC 2.5.1.55). Catalysed by 2-dehydro-3-deoxyphosphooctonate aldolase (KDO 8-P synthase): kdsA (MACH26_19740).
3) 3-Deoxy-D-manno-octulosonate 8-phosphate <=> 3-Deoxy-D-manno-octulosonate. 3-Deoxy-D-manno-octulosonate 8-phosphate + H2O <=> 3-Deoxy-D-manno-octulosonate + Orthophosphate (R03350, EC 3.1.3.45). Catalysed by 3-deoxy-D-manno-octulosonate 8-phosphate phosphatase (KDO 8-P phosphatase): kdsC (MACH26_07210).
4) 3-Deoxy-D-manno-octulosonate <=> CMP-3-deoxy-D-manno-octulosonate. CTP + 3-Deoxy-D-manno-octulosonate <=> Diphosphate + CMP-3-deoxy-D-manno-octulosonate (R03351, EC 2.7.7.38). Catalysed by 3-deoxy-manno-octulosonate cytidylyltransferase (CMP-KDO synthetase): kdsB (MACH26_24360).

Reaction sequence 36 (genes listed for only part of it):
1) L-Histidine <=> Urocanate. L-Histidine <=> Urocanate + Ammonia (R01168, EC 4.3.1.3). Catalysed by histidine ammonia-lyase: hutH (MACH26_37850).
2) Urocanate <=> 4-Imidazolone-5-propanoate. 4-Imidazolone-5-propanoate <=> Urocanate + H2O (R02914, EC 4.2.1.49). Catalysed by urocanate hydratase: hutU (MACH26_37860).
3) 4-Imidazolone-5-propanoate <=> N-Formimino-L-glutamate. 4-Imidazolone-5-propanoate + H2O <=> N-Formimino-L-glutamate (R02288, EC 3.5.2.7). Catalysed by imidazolonepropionase: hutI (MACH26_37880).
4) N-Formimino-L-glutamate <=> N-Formyl-L-glutamate. Reaction R02286.
5) N-Formyl-L-glutamate <=> L-Glutamate. Reaction R00525.
* Alternative to steps 4-5: N-Formimino-L-glutamate <=> L-Glutamate. N-Formimino-L-glutamate + H2O <=> L-Glutamate + Formamide (R02285, EC 3.5.3.8). Catalysed by formiminoglutamase: hutG (MACH26_40780).

Reaction sequence 37:
1) beta-D-Glucose 6-phosphate <=> D-Glucono-1,5-lactone 6-phosphate. Reaction R02736 (zwf), as in step 1 of reaction sequence 5.
2) D-Glucono-1,5-lactone 6-phosphate <=> 6-Phospho-D-gluconate. Reaction R02035 (pgl), as in step 2 of reaction sequence 5.
3) 6-Phospho-D-gluconate <=> 2-Dehydro-3-deoxy-6-phospho-D-gluconate. 6-Phospho-D-gluconate <=> 2-Dehydro-3-deoxy-6-phospho-D-gluconate + H2O (R02036, EC 4.2.1.12). Catalysed by phosphogluconate dehydratase: edd (MACH26_14730).
4) 2-Dehydro-3-deoxy-6-phospho-D-gluconate <=> D-Glyceraldehyde 3-phosphate + Pyruvate (R05605, EC 4.1.2.14). Catalysed by 2-dehydro-3-deoxyphosphogluconate aldolase / (4S)-4-hydroxy-2-oxoglutarate aldolase: eda_1 (MACH26_09720), eda_2 (MACH26_14750).

Reaction sequence 38:
1) Sulfate <=> Adenylyl sulfate. ATP + Sulfate <=> Diphosphate + Adenylyl sulfate (R00529, EC 2.7.7.4). Catalysed by sulfate adenylyltransferase subunit 1: MACH26_17210; sulfate adenylyltransferase subunit 2: cysD_1 (MACH26_03050), cysD_2 (MACH26_17240).
2) Adenylyl sulfate <=> 3'-Phosphoadenylyl sulfate. ATP + Adenylyl sulfate <=> ADP + 3'-Phosphoadenylyl sulfate (R00509, EC 2.7.1.25). Catalysed by adenylylsulfate kinase: cysC (MACH26_17230).
3) 3'-Phosphoadenylyl sulfate <=> Sulfite. Thioredoxin + 3'-Phosphoadenylyl sulfate <=> Thioredoxin disulfide + Sulfite + Adenosine 3',5'-bisphosphate (R02021, EC 1.8.4.8). Catalysed by phosphoadenosine phosphosulfate reductase: cysH (MACH26_34650).
4) Sulfite <=> Hydrogen sulfide. Hydrogen sulfide + 3 NADP+ + 3 H2O <=> Sulfite + 3 NADPH + 3 H+ (R00858, EC 1.8.1.2). Catalysed by sulfite reductase (NADPH) flavoprotein alpha-component: cysJ (MACH26_34670); sulfite reductase (NADPH) hemoprotein beta-component: cysI (MACH26_34660).

Reaction sequence 39:
1) alpha-D-Glucose <=> alpha-D-Glucose 6-phosphate. Reaction R01786 (glk), as in step 1 of reaction sequence 8. Alternatively: Reaction R02189 (MACH26_11710), as in step 1 of reaction sequence 8.
2) alpha-D-Glucose 6-phosphate <=> D-Glucose 1-phosphate. D-Glucose 1-phosphate <=> alpha-D-Glucose 6-phosphate (R00959, EC 5.4.2.2). Catalysed by phosphoglucomutase: pgm (MACH26_23390).
3) D-Glucose 1-phosphate <=> UDP-glucose. UTP + D-Glucose 1-phosphate <=> Diphosphate + UDP-glucose (R00289, EC 2.7.7.9). Catalysed by UTP--glucose-1-phosphate uridylyltransferase: MACH26_31680.

Reaction sequence 40:
1) Glycine + Lipoylprotein <=> [Protein]-S8-aminomethyldihydrolipoyllysine + CO2 (R03425, EC 1.4.4.2). Catalysed by glycine cleavage system P protein (glycine dehydrogenase): gcvP (MACH26_27040).
2) [Protein]-S8-aminomethyldihydrolipoyllysine + Tetrahydrofolate <=> Dihydrolipoylprotein + 5,10-Methylenetetrahydrofolate + Ammonia (R04125, EC 2.1.2.10). Catalysed by glycine cleavage system T protein (aminomethyltransferase): gcvT (MACH26_27060).
3) Dihydrolipoylprotein <=> Lipoylprotein. Dihydrolipoylprotein + NAD+ <=> Lipoylprotein + NADH + H+ (R03815, EC 1.8.1.4). Catalysed by dihydrolipoyl dehydrogenase: lpdA.
4) From the substrate of step 2: Glycine + Tetrahydrofolate <=> Ammonia + 5,10-Methylenetetrahydrofolate. Glycine + Tetrahydrofolate + NAD+ <=> 5,10-Methylenetetrahydrofolate + Ammonia + CO2 + NADH + H+ (R01221, EC 1.4.1.27). Catalysed by glycine cleavage system P protein (glycine dehydrogenase): gcvP; dihydrolipoyl dehydrogenase: lpdA; glycine cleavage system T protein (aminomethyltransferase): gcvT; glycine cleavage system H protein: gcvH (MACH26_27050).

Reaction sequence 41:
1) 3-Methyl-2-oxobutanoic acid + Acetyl-CoA <=> alpha-Isopropylmalate. alpha-Isopropylmalate + CoA <=> Acetyl-CoA + 3-Methyl-2-oxobutanoic acid + H2O (R01213, EC 2.3.3.13). Catalysed by 2-isopropylmalate synthase: leuA (MACH26_24680).
2) alpha-Isopropylmalate => (2R,3S)-3-Isopropylmalate. alpha-Isopropylmalate <=> 2-Isopropylmaleate + H2O (R03968, EC 4.2.1.33). Catalysed by 3-isopropylmalate/(R)-2-methylmalate dehydratase large subunit: leuC (MACH26_24700); 3-isopropylmalate/(R)-2-methylmalate dehydratase small subunit: leuD (MACH26_24710). Then: (2R,3S)-3-Isopropylmalate <=> 2-Isopropylmaleate + H2O (R04001, EC 4.2.1.33). Catalysed by 3-isopropylmalate/(R)-2-methylmalate dehydratase large subunit: leuC; 3-isopropylmalate/(R)-2-methylmalate dehydratase small subunit: leuD.
3) (2R,3S)-3-Isopropylmalate <=> 4-Methyl-2-oxopentanoate. (2R,3S)-3-Isopropylmalate + NAD+ <=> (2S)-2-Isopropyl-3-oxosuccinate + NADH + H+ (R04426, EC 1.1.1.85). Catalysed by 3-isopropylmalate dehydrogenase: leuB (MACH26_24690). Then: 4-Methyl-2-oxopentanoate + CO2 <=> (2S)-2-Isopropyl-3-oxosuccinate (R01652). Non-enzymatic.

Reaction sequence 42 (genes listed for only part of it):
1) Acetyl-CoA <=> Malonyl-CoA. ATP + Acetyl-CoA + HCO3- <=> ADP + Orthophosphate + Malonyl-CoA (R00742, EC 6.4.1.2). Catalysed by acetyl-CoA carboxylase, biotin carboxylase subunit: MACH26_38050; acetyl-CoA carboxylase carboxyl transferase subunit alpha: accA (MACH26_30990); acetyl-CoA carboxylase carboxyl transferase subunit beta: accD (MACH26_29380); acetyl-CoA carboxylase biotin carboxyl carrier protein: accB (MACH26_38060).
2) Malonyl-CoA <=> Malonyl-[acyl-carrier protein]. Malonyl-CoA + Acyl-carrier protein <=> CoA + Malonyl-[acyl-carrier protein] (R01626, EC 2.3.1.39). Catalysed by [acyl-carrier-protein] S-malonyltransferase: fabD (MACH26_21680).
3) From the substrate of step 1: Acetyl-CoA <=> Acetyl-[acyl-carrier protein]. Reaction R01624.
4) Acetyl-[acyl-carrier protein] + Malonyl-[acyl-carrier protein] <=> Acetoacetyl-[acp]. Reaction R04355 (MACH26_29530, fabF), as in step 1 of reaction sequence 1.
* Alternative to steps 3-4: Acetyl-CoA + Malonyl-[acyl-carrier protein] <=> Acetoacetyl-[acp]. Acetyl-CoA + Malonyl-[acyl-carrier protein] <=> Acetoacetyl-[acp] + CoA + CO2 (R10707, EC 2.3.1.180). Catalysed by 3-oxoacyl-[acyl-carrier-protein] synthase III: fabH1 (MACH26_21690).

Reaction sequence 43 (genes listed for only part of it):
1) D-Glucose 1-phosphate <=> UDP-glucose. Reaction R00289 (MACH26_31680), as in step 3 of reaction sequence 39.
2) UDP-glucose <=> Amylose. Reaction R00292.
3) From the substrate of step 1: D-Glucose 1-phosphate <=> ADP-glucose. ATP + D-Glucose 1-phosphate <=> Diphosphate + ADP-glucose (R00948, EC 2.7.7.27). Catalysed by glucose-1-phosphate adenylyltransferase: glgC1 (MACH26_36210).
4) ADP-glucose <=> Amylose. ADP-glucose + Amylose <=> ADP + Amylose (R02421, EC 2.4.1.21). Catalysed by starch synthase: glgA (MACH26_36220).
5) Amylose <=> Starch (R02110, EC 2.4.1.18). Catalysed by 1,4-alpha-glucan branching enzyme: glgB (MACH26_14880).

Reaction sequence 44:
1) Octanoyl-[acp] <=> [Lipoyl-carrier protein E2]-N6-octanoyl-L-lysine. Octanoyl-[acp] + Lipoyl-carrier protein E2 <=> [Lipoyl-carrier protein E2]-N6-octanoyl-L-lysine + Acyl-carrier protein (R12427, EC 2.3.1.181). Catalysed by lipoyl(octanoyl) transferase: lipB (MACH26_27980).
2) [Lipoyl-carrier protein E2]-N6-octanoyl-L-lysine <=> Enzyme N6-(dihydrolipoyl)lysine. [Lipoyl-carrier protein E2]-N6-octanoyl-L-lysine + [Fe-S] cluster scaffold protein carrying a [4Fe-4S]2+ cluster + 2 S-Adenosyl-L-methionine + 2 Reduced [2Fe-2S] ferredoxin + 8 H+ <=> Enzyme N6-(dihydrolipoyl)lysine + [Fe-S] cluster scaffold protein + 2 Hydrogen sulfide + 4 Fe2+ + 2 L-Methionine + 2 5'-Deoxyadenosine + 2 Oxidized [2Fe-2S] ferredoxin (R12423, EC 2.8.1.8). Catalysed by lipoyl synthase: lipA (MACH26_27990).
3) From the substrate of step 1: Octanoyl-[acp] <=> [Glycine cleavage system H]-N6-octanoyl-L-lysine. Octanoyl-[acp] + Glycine cleavage system H <=> [Glycine cleavage system H]-N6-octanoyl-L-lysine + Acyl-carrier protein (R12428, EC 2.3.1.181). Catalysed by lipoyl(octanoyl) transferase: lipB.
4) [Glycine cleavage system H]-N6-octanoyl-L-lysine <=> Dihydrolipoylprotein. [Glycine cleavage system H]-N6-octanoyl-L-lysine + [Fe-S] cluster scaffold protein carrying a [4Fe-4S]2+ cluster + 2 S-Adenosyl-L-methionine + 2 Reduced [2Fe-2S] ferredoxin + 8 H+ <=> Dihydrolipoylprotein + [Fe-S] cluster scaffold protein + 2 Hydrogen sulfide + 4 Fe2+ + 2 L-Methionine + 2 5'-Deoxyadenosine + 2 Oxidized [2Fe-2S] ferredoxin (R12424, EC 2.8.1.8). Catalysed by lipoyl synthase: lipA.

Reaction sequence 45:
1) UDP-N-acetyl-alpha-D-glucosamine <=> UDP-2-acetamido-2,6-dideoxy-beta-L-arabino-hexos-4-ulose. UDP-N-acetyl-alpha-D-glucosamine <=> UDP-2-acetamido-2,6-dideoxy-beta-L-arabino-hexos-4-ulose + H2O (R09697, EC 4.2.1.115). Catalysed by UDP-N-acetylglucosamine 4,6-dehydratase: fnlA (MACH26_31910), pseB (MACH26_33170).
2) UDP-2-acetamido-2,6-dideoxy-beta-L-arabino-hexos-4-ulose <=> UDP-2-acetamido-2,6-dideoxy-beta-L-lyxo-4-hexulose (R12553, EC 1.1.1.367). Catalysed by UDP-2-acetamido-2,6-beta-L-arabino-hexul-4-ose reductase: fnlB (MACH26_31900).
3) UDP-2-acetamido-2,6-dideoxy-beta-L-lyxo-4-hexulose <=> UDP-2-acetamido-2,6-dideoxy-beta-L-talose. UDP-2-acetamido-2,6-dideoxy-beta-L-lyxo-4-hexulose + NADPH + H+ <=> UDP-2-acetamido-2,6-dideoxy-beta-L-talose + NADP+ (R12552, EC 1.1.1.367). Catalysed by UDP-2-acetamido-2,6-beta-L-arabino-hexul-4-ose reductase: fnlB.

The pathway described above: Metabolic pathways - Planctobacterium marinum
KEGG pathway pmaw01100
